Vitamin B6 metabolism in Escherichia coli FRIK1996
Subsystem of AGORA2 Escherichia coli FRIK1996, a genome-scale metabolic model of Escherichia coli FRIK1996, version 2.01. It holds 15 reactions and 21 genes.

1. Erythrose 4-phosphate dehydrogenase (E4PD), EC 1.2.1.72
   D-Erythrose 4-phosphate + Water + Nicotinamide adenine dinucleotide <=> 4-Phospho-D-erythronate + 2 proton + Nicotinamide adenine dinucleotide - reduced  (cytosol)
   Genes: (ECFRIK1996_RS15480 or ECFRIK1996_RS13540) or (ECFRIK1996_RS07285 or WP_000218480.1)

2. Erythronate 4-phosphate (4per) dehydrogenase (PERD), EC 1.1.1.290
   4-Phospho-D-erythronate + Nicotinamide adenine dinucleotide <=> proton + Nicotinamide adenine dinucleotide - reduced + 2-Oxo-3-hydroxy-4-phosphobutanoate  (cytosol)
   Genes: 1005475.3.3161_3.peg

3. O-Phospho-4-hydroxy-L-threonine:2-oxoglutarate aminotransferase (OHPBAT), EC 2.6.1.52
   L-glutamate + 2-Oxo-3-hydroxy-4-phosphobutanoate <=> 2-Oxoglutarate + O-Phospho-4-hydroxy-L-threonine  (cytosol)
   Genes: 1005475.3.1275.peg

4. 4-Hydroxy-L-threonine synthase (4HTHRS), EC 4.2.3.1
   Water + O-Phospho-4-hydroxy-L-threonine => 4-Hydroxy-L-threonine + hydrogenphosphate  (cytosol)
   Genes: ECFRIK1996_RS24255 or WP_000781063.1

5. NAD-dependent threonine 4-phosphate dehydrogenase (PHTHRDH), EC 1.1.1.262
   Nicotinamide adenine dinucleotide + O-Phospho-4-hydroxy-L-threonine <=> 2-Amino-3-oxo-4-phosphonooxybutyrate + proton + Nicotinamide adenine dinucleotide - reduced  (cytosol)
   Genes: 1005475.3.283_6.peg

6. 4-hydroxythreonine-4-phosphate dehydrogenase (AMOPBHL), EC 1.1.1.262
   2-Amino-3-oxo-4-phosphonooxybutyrate + proton => 3-Amino-2-oxopropyl phosphate + Carbon dioxide  (cytosol)
   Genes: ECFRIK1996_RS24020 or WP_000241259.1

7. pyridoxine 5-phosphate synthase (PDX5PSYN), EC 2.6.99.2
   3-Amino-2-oxopropyl phosphate + 1-deoxy-D-xylulose 5-phosphate => 2 Water + proton + Pyridoxine 5-phosphate + hydrogenphosphate  (cytosol)
   Genes: 1005475.3.3402.peg

8. Pyridoxine 5-Phosphate Oxidase (PDX5PO), EC 1.4.3.5
   O2 + Pyridoxine 5-phosphate => Hydrogen peroxide + Pyridoxal 5-phosphate  (cytosol)
   Genes: 1005475.3.2273.peg

9. Pyridoxal 5-Phosphate Phosphatase (PYDXPP), EC 3.1.3.74
   Water + Pyridoxal 5-phosphate => hydrogenphosphate + Pyridoxal  (cytosol)
   Genes: 1005475.3.1051_16.peg

10. Pyridoxal Kinase (PYDXK), EC 2.7.1.35
   ATP + Pyridoxal => ADP + proton + Pyridoxal 5-phosphate  (cytosol)
   Genes: 1005475.3.2271_11.peg or 1005475.3.3253_11.peg

11. pyridoxine 5-phosphate oxidase (anaerboic (PDX5PO2), EC 1.4.3.5
   Nicotinamide adenine dinucleotide + Pyridoxine 5-phosphate => proton + Nicotinamide adenine dinucleotide - reduced + Pyridoxal 5-phosphate  (cytosol)

12. 4-(phosphonooxy)threonine:NAD oxidoreductase (POTOR)
   Nicotinamide adenine dinucleotide + O-Phospho-4-hydroxy-L-threonine <=> 3-Amino-2-oxopropyl phosphate + Carbon dioxide + Nicotinamide adenine dinucleotide - reduced  (cytosol)
   Genes: WP_000241259.1 or ECFRIK1996_RS24020

13. Pyridoxamine Kinase (PYDAMK), EC 2.7.1.35
   ATP + Pyridoxamine => ADP + proton + Pyridoxamine 5-phosphate  (cytosol)
   Genes: (ECFRIK1996_RS14320 or ECFRIK1996_RS09670) or (ECFRIK1996_RS24260 or WP_000241671.1)

14. Pyridoxamine 5-Phosphate Oxidase (PYAM5POr), EC 1.4.3.5
   Water + O2 + Pyridoxamine 5-phosphate => Hydrogen peroxide + Ammonium + Pyridoxal 5-phosphate  (cytosol)
   Genes: ECFRIK1996_RS14310

15. Pyridoxine Kinase (PYDXNK), EC 2.7.1.35
   ATP + Pyridoxine => ADP + proton + Pyridoxine 5-phosphate  (cytosol)
   Genes: (ECFRIK1996_RS14320 or ECFRIK1996_RS09670) or (ECFRIK1996_RS24260 or WP_000241671.1)

Genes: ECFRIK1996_RS24255, WP_000781063.1, ECFRIK1996_RS24020, WP_000241259.1, ECFRIK1996_RS15480, ECFRIK1996_RS13540, ECFRIK1996_RS07285, WP_000218480.1, 1005475.3.1275.peg, 1005475.3.2273.peg, 1005475.3.3402.peg, 1005475.3.3161_3.peg, 1005475.3.283_6.peg, ECFRIK1996_RS14310, ECFRIK1996_RS14320, ECFRIK1996_RS09670, ECFRIK1996_RS24260, WP_000241671.1, 1005475.3.2271_11.peg, 1005475.3.3253_11.peg, 1005475.3.1051_16.peg